A KEGG organism pathway
Organism: Mycobacterium lepraemurium (Prokaryotes > Bacteria > Actinomycetota > Mycobacterium) (part 3 of 7)
Derived from the reference map by orthology, which does not show that the pathway is active here.

Reaction sequence 24:
2) UDP <=> UTP. ATP + UDP <=> ADP + UTP (R00156, EC 2.7.4.6). Catalysed by nucleoside-diphosphate kinase: MLM_2787.
3) UTP <=> CTP. ATP + UTP + Ammonia <=> ADP + Orthophosphate + CTP (R00571, EC 6.3.4.2). Catalysed by CTP synthase: MLM_2445. Alternatively: ATP + UTP + L-Glutamine + H2O <=> ADP + Orthophosphate + CTP + L-Glutamate (R00573, EC 6.3.4.2). Catalysed by CTP synthase: MLM_2445.
4) CTP <=> CDP. ATP + CDP <=> ADP + CTP (R00570, EC 2.7.4.6). Catalysed by nucleoside-diphosphate kinase: MLM_2787.

Reaction sequence 25:
1) L-Aspartate <=> Iminoaspartate. L-Aspartate + Oxygen <=> Iminoaspartate + Hydrogen peroxide (R00481, EC 1.4.3.16). Catalysed by L-aspartate oxidase: MLM_2556.
2) Iminoaspartate <=> Quinolinate. Quinolinate + 2 H2O + Orthophosphate <=> Iminoaspartate + Glycerone phosphate (R04292, EC 2.5.1.72). Catalysed by quinolinate synthase: MLM_2557.
3) Quinolinate <=> Nicotinate D-ribonucleotide. Nicotinate D-ribonucleotide + Diphosphate + CO2 <=> Quinolinate + 5-Phospho-alpha-D-ribose 1-diphosphate (R03348, EC 2.4.2.19). Catalysed by nicotinate-nucleotide pyrophosphorylase (carboxylating): MLM_2555.
4) Nicotinate D-ribonucleotide <=> Deamino-NAD+. ATP + Nicotinate D-ribonucleotide <=> Diphosphate + Deamino-NAD+ (R03005, EC 2.7.7.18). Catalysed by nicotinate-nucleotide adenylyltransferase: MLM_2762.
5) Deamino-NAD+ <=> NAD+. ATP + Deamino-NAD+ + L-Glutamine + H2O <=> AMP + Diphosphate + NAD+ + L-Glutamate (R00257, EC 6.3.5.1). Catalysed by NAD+ synthase (glutamine-hydrolysing): MLM_2776.

Reaction sequence 26:
1) L-Valine <=> 3-Methyl-2-oxobutanoic acid. Reaction R01214 (MLM_1970), as in step 5 of reaction sequence 6.
2) 3-Methyl-2-oxobutanoic acid <=> 2-Dehydropantoate. 5,10-Methylenetetrahydrofolate + 3-Methyl-2-oxobutanoic acid + H2O <=> Tetrahydrofolate + 2-Dehydropantoate (R01226, EC 2.1.2.11). Catalysed by 3-methyl-2-oxobutanoate hydroxymethyltransferase: MLM_1948.
3) 2-Dehydropantoate <=> (R)-Pantoate. (R)-Pantoate + NADP+ <=> 2-Dehydropantoate + NADPH + H+ (R02472, EC 1.1.1.169). Catalysed by 2-dehydropantoate 2-reductase: MLM_1651.
4) New starting compound: L-Aspartate <=> beta-Alanine. L-Aspartate <=> beta-Alanine + CO2 (R00489, EC 4.1.1.11, 4.1.1.15). Catalysed by aspartate 1-decarboxylase: MLM_0696; glutamate decarboxylase: MLM_3536.
5) (R)-Pantoate + beta-Alanine <=> Pantothenate. ATP + (R)-Pantoate + beta-Alanine <=> AMP + Diphosphate + Pantothenate (R02473, EC 6.3.2.1). Catalysed by pantoate--beta-alanine ligase: MLM_0695.

Reaction sequence 27:
1) Pantothenate <=> D-4'-Phosphopantothenate. ATP + Pantothenate <=> ADP + D-4'-Phosphopantothenate (R03018, EC 2.7.1.33). Catalysed by type I pantothenate kinase: MLM_1162; type III pantothenate kinase: MLM_0697.
2) D-4'-Phosphopantothenate <=> (R)-4'-Phosphopantothenoyl-L-cysteine. CTP + D-4'-Phosphopantothenate + L-Cysteine <=> CMP + Diphosphate + (R)-4'-Phosphopantothenoyl-L-cysteine (R04231, EC 6.3.2.5). Catalysed by phosphopantothenoylcysteine decarboxylase / phosphopantothenate---cysteine ligase: MLM_1706.
3) (R)-4'-Phosphopantothenoyl-L-cysteine <=> Pantetheine 4'-phosphate. (R)-4'-Phosphopantothenoyl-L-cysteine <=> Pantetheine 4'-phosphate + CO2 (R03269, EC 4.1.1.36). Catalysed by phosphopantothenoylcysteine decarboxylase / phosphopantothenate---cysteine ligase: MLM_1706.
4) Pantetheine 4'-phosphate <=> Dephospho-CoA. ATP + Pantetheine 4'-phosphate <=> Diphosphate + Dephospho-CoA (R03035, EC 2.7.7.3). Catalysed by pantetheine-phosphate adenylyltransferase: MLM_3022.
5) Dephospho-CoA <=> CoA. ATP + Dephospho-CoA <=> ADP + CoA (R00130, EC 2.7.1.24). Catalysed by dephospho-CoA kinase: MLM_2520.

Reaction sequence 28:
1) Pimeloyl-[acyl-carrier protein] <=> 8-Amino-7-oxononanoate. Pimeloyl-[acyl-carrier protein] + L-Alanine <=> 8-Amino-7-oxononanoate + Acyl-carrier protein + CO2 (R10124, EC 2.3.1.47). Catalysed by 8-amino-7-oxononanoate synthase: MLM_2570.
2) New starting compound: Pimeloyl-CoA <=> 8-Amino-7-oxononanoate. Pimeloyl-CoA + L-Alanine <=> 8-Amino-7-oxononanoate + CoA + CO2 (R03210, EC 2.3.1.47). Catalysed by 8-amino-7-oxononanoate synthase: MLM_2570.
3) 8-Amino-7-oxononanoate <=> 7,8-Diaminononanoate. S-Adenosyl-L-methionine + 8-Amino-7-oxononanoate <=> S-Adenosyl-4-methylthio-2-oxobutanoate + 7,8-Diaminononanoate (R03231, EC 2.6.1.62). Catalysed by adenosylmethionine---8-amino-7-oxononanoate aminotransferase: MLM_2571.
4) 7,8-Diaminononanoate <=> Dethiobiotin. ATP + 7,8-Diaminononanoate + CO2 <=> ADP + Orthophosphate + Dethiobiotin (R03182, EC 6.3.3.3). Catalysed by dethiobiotin synthetase: MLM_2569.
5) Dethiobiotin <=> Biotin. Dethiobiotin + Sulfur donor + 2 S-Adenosyl-L-methionine + 2 e- + 2 H+ <=> Biotin + 2 L-Methionine + 2 5'-Deoxyadenosine (R01078, EC 2.8.1.6). Catalysed by biotin synthase: MLM_2562.

Reaction sequence 29:
1) Decaprenol phosphate + UDP-N-acetyl-D-glucosamine <=> GlcNAc-pyrophosphoryldecaprenol. UDP-N-acetyl-D-glucosamine + Decaprenol phosphate <=> UMP + GlcNAc-pyrophosphoryldecaprenol (R12075, EC 2.7.8.35). Catalysed by UDP-GlcNAc:undecaprenyl-phosphate/decaprenyl-phosphate GlcNAc-1-phosphate transferase: MLM_1393.
2) GlcNAc-pyrophosphoryldecaprenol + dTDP-L-rhamnose <=> Rhamnosyl-N-acetyl-glucosaminyl-decaprenyl diphosphate. dTDP-L-rhamnose + GlcNAc-pyrophosphoryldecaprenol <=> dTDP + Rhamnosyl-N-acetyl-glucosaminyl-decaprenyl diphosphate (R12077, EC 2.4.1.289). Catalysed by N-acetylglucosaminyl-diphospho-decaprenol L-rhamnosyltransferase: MLM_3388.
3) Rhamnosyl-N-acetyl-glucosaminyl-decaprenyl diphosphate + UDP-alpha-D-galactofuranose <=> Glycolipid 3. UDP-alpha-D-galactofuranose + Rhamnosyl-N-acetyl-glucosaminyl-decaprenyl diphosphate <=> UDP + Glycolipid 3 (R12078, EC 2.4.1.287). Catalysed by rhamnopyranosyl-N-acetylglucosaminyl-diphospho-decaprenol beta-1,3/1,4-galactofuranosyltransferase: MLM_0184.
4) Glycolipid 3 <=> Glycolipid 4. UDP-alpha-D-galactofuranose + Glycolipid 3 <=> UDP + Glycolipid 4 (R12079, EC 2.4.1.287). Catalysed by rhamnopyranosyl-N-acetylglucosaminyl-diphospho-decaprenol beta-1,3/1,4-galactofuranosyltransferase: MLM_0184.
5) Glycolipid 4 <=> Glycolipid 5. UDP-alpha-D-galactofuranose + Glycolipid 4 <=> UDP + Glycolipid 5 (R12080, EC 2.4.1.288). Catalysed by galactofuranosylgalactofuranosylrhamnosyl-N-acetylglucosaminyl-diphospho-decaprenol beta-1,5/1,6-galactofuranosyltransferase: MLM_0152.

Reaction sequence 30:
1) L-Glutamate <=> 4-Aminobutanoate. L-Glutamate <=> 4-Aminobutanoate + CO2 (R00261, EC 4.1.1.15). Catalysed by glutamate decarboxylase: MLM_3536.
2) 4-Aminobutanoate <=> Succinate semialdehyde. 4-Aminobutanoate + 2-Oxoglutarate <=> Succinate semialdehyde + L-Glutamate (R01648, EC 2.6.1.19). Catalysed by 4-aminobutyrate aminotransferase / (S)-3-amino-2-methylpropionate transaminase / 5-aminovalerate transaminase: MLM_1627.
3) Succinate semialdehyde <=> Succinate. Succinate semialdehyde + NAD+ + H2O <=> Succinate + NADH + H+ (R00713, EC 1.2.1.16). Catalysed by succinate-semialdehyde dehydrogenase / glutarate-semialdehyde dehydrogenase: MLM_0446. Alternatively: Succinate semialdehyde + NADP+ + H2O <=> Succinate + NADPH + H+ (R00714, EC 1.2.1.16, 1.2.1.79). Catalysed by succinate-semialdehyde dehydrogenase / glutarate-semialdehyde dehydrogenase: MLM_0446.

Reaction sequence 31:
1) IMP <=> N6-(1,2-Dicarboxyethyl)-AMP. GTP + IMP + L-Aspartate <=> GDP + Orthophosphate + N6-(1,2-Dicarboxyethyl)-AMP (R01135, EC 6.3.4.4). Catalysed by adenylosuccinate synthase: MLM_3941.
2) N6-(1,2-Dicarboxyethyl)-AMP <=> AMP. N6-(1,2-Dicarboxyethyl)-AMP <=> Fumarate + AMP (R01083, EC 4.3.2.2). Catalysed by adenylosuccinate lyase: MLM_0844.
3) AMP <=> ADP. ATP + AMP <=> 2 ADP (R00127, EC 2.7.4.3). Catalysed by adenylate kinase: MLM_3587.
4) ADP <=> ATP. ATP + NDP <=> ADP + Nucleoside triphosphate (R00331, EC 2.7.4.6). Catalysed by nucleoside-diphosphate kinase: MLM_2787.

Reaction sequence 32:
1) Sulfate <=> Adenylyl sulfate. ATP + Sulfate <=> Diphosphate + Adenylyl sulfate (R00529, EC 2.7.7.4). Catalysed by bifunctional enzyme CysN/CysC: MLM_1370; sulfate adenylyltransferase subunit 2: MLM_1369.
2) Adenylyl sulfate <=> 3'-Phosphoadenylyl sulfate. ATP + Adenylyl sulfate <=> ADP + 3'-Phosphoadenylyl sulfate (R00509, EC 2.7.1.25). Catalysed by bifunctional enzyme CysN/CysC: MLM_1370.
3) 3'-Phosphoadenylyl sulfate <=> Sulfite. Thioredoxin + 3'-Phosphoadenylyl sulfate <=> Thioredoxin disulfide + Sulfite + Adenosine 3',5'-bisphosphate (R02021, EC 1.8.4.8). Catalysed by phosphoadenosine phosphosulfate reductase: MLM_1887, MLM_2721.
4) Sulfite <=> Hydrogen sulfide. Hydrogen sulfide + 6 Oxidized ferredoxin + 3 H2O <=> Sulfite + 6 Reduced ferredoxin + 6 H+ (R00859, EC 1.8.7.1). Catalysed by sulfite reductase (ferredoxin): MLM_1889.

Reaction sequence 33:
1) D-Galactose <=> alpha-D-Galactose (R10619, EC 5.1.3.3). Catalysed by aldose 1-epimerase: MLM_3959.
2) alpha-D-Galactose <=> alpha-D-Galactose 1-phosphate. ATP + alpha-D-Galactose <=> ADP + alpha-D-Galactose 1-phosphate (R01092, EC 2.7.1.6). Catalysed by galactokinase: MLM_3723.
3) alpha-D-Galactose 1-phosphate + UDP-glucose <=> UDP-alpha-D-galactose + D-Glucose 1-phosphate. UDP-glucose + alpha-D-Galactose 1-phosphate <=> D-Glucose 1-phosphate + UDP-alpha-D-galactose (R00955, EC 2.7.7.12). Catalysed by UDPglucose--hexose-1-phosphate uridylyltransferase: MLM_3724.
4) UDP-alpha-D-galactose <=> UDP-glucose. UDP-glucose <=> UDP-alpha-D-galactose (R00291, EC 5.1.3.2). Catalysed by UDP-glucose 4-epimerase: MLM_0667, MLM_2980, MLM_3815.

Reaction sequence 34:
1) 3-Methyl-2-oxobutanoic acid + Acetyl-CoA <=> alpha-Isopropylmalate. alpha-Isopropylmalate + CoA <=> Acetyl-CoA + 3-Methyl-2-oxobutanoic acid + H2O (R01213, EC 2.3.3.13). Catalysed by 2-isopropylmalate synthase: MLM_0603.
2) alpha-Isopropylmalate => (2R,3S)-3-Isopropylmalate. alpha-Isopropylmalate <=> 2-Isopropylmaleate + H2O (R03968, EC 4.2.1.33). Catalysed by 3-isopropylmalate/(R)-2-methylmalate dehydratase large subunit: MLM_3048; 3-isopropylmalate/(R)-2-methylmalate dehydratase small subunit: MLM_3047. Then: (2R,3S)-3-Isopropylmalate <=> 2-Isopropylmaleate + H2O (R04001, EC 4.2.1.33). Catalysed by 3-isopropylmalate/(R)-2-methylmalate dehydratase large subunit: MLM_3048; 3-isopropylmalate/(R)-2-methylmalate dehydratase small subunit: MLM_3047.
3) (2R,3S)-3-Isopropylmalate <=> 4-Methyl-2-oxopentanoate. (2R,3S)-3-Isopropylmalate + NAD+ <=> (2S)-2-Isopropyl-3-oxosuccinate + NADH + H+ (R04426, EC 1.1.1.85). Catalysed by 3-isopropylmalate dehydrogenase: MLM_3054. Then: 4-Methyl-2-oxopentanoate + CO2 <=> (2S)-2-Isopropyl-3-oxosuccinate (R01652). Non-enzymatic.

Reaction sequence 35:
1) D-Glucose 1-phosphate <=> dTDP-glucose. dTTP + D-Glucose 1-phosphate <=> Diphosphate + dTDP-glucose (R02328, EC 2.7.7.24). Catalysed by glucose-1-phosphate thymidylyltransferase: MLM_3982.
2) dTDP-glucose <=> dTDP-4-oxo-6-deoxy-D-glucose. dTDP-glucose <=> dTDP-4-oxo-6-deoxy-D-glucose + H2O (R06513, EC 4.2.1.46). Catalysed by dTDP-glucose 4,6-dehydratase: MLM_3569.
3) dTDP-4-oxo-6-deoxy-D-glucose <=> dTDP-4-dehydro-beta-L-rhamnose (R06514, EC 5.1.3.13). Catalysed by dTDP-4-dehydrorhamnose 3,5-epimerase: MLM_3570.
4) dTDP-4-dehydro-beta-L-rhamnose <=> dTDP-L-rhamnose. dTDP-L-rhamnose + NADP+ <=> dTDP-4-dehydro-beta-L-rhamnose + NADPH + H+ (R02777, EC 1.1.1.133). Catalysed by dTDP-4-dehydrorhamnose reductase: MLM_3389.

Reaction sequence 36 (genes listed for only part of it):
1) D-Glucose 1-phosphate <=> UDP-glucose. UTP + D-Glucose 1-phosphate <=> Diphosphate + UDP-glucose (R00289, EC 2.7.7.9). Catalysed by UTP--glucose-1-phosphate uridylyltransferase: MLM_1056.
2) UDP-glucose <=> Amylose. UDP-glucose + Amylose <=> UDP + Amylose (R00292, EC 2.4.1.11). Catalysed by glycogen synthase: MLM_3102.
3) From the substrate of step 1: D-Glucose 1-phosphate <=> ADP-glucose. ATP + D-Glucose 1-phosphate <=> Diphosphate + ADP-glucose (R00948, EC 2.7.7.27). Catalysed by glucose-1-phosphate adenylyltransferase: MLM_1282.
4) ADP-glucose <=> Amylose. Reaction R02421. No gene is listed for this step.
5) Amylose <=> Starch (R02110, EC 2.4.1.18). Catalysed by 1,4-alpha-glucan branching enzyme: MLM_2908; 1,4-alpha-glucan branching enzyme: MLM_3101.

Reaction sequence 37:
1) Octanoyl-[acp] <=> [Lipoyl-carrier protein E2]-N6-octanoyl-L-lysine. Octanoyl-[acp] + Lipoyl-carrier protein E2 <=> [Lipoyl-carrier protein E2]-N6-octanoyl-L-lysine + Acyl-carrier protein (R12427, EC 2.3.1.181). Catalysed by lipoyl(octanoyl) transferase: MLM_1961.
2) [Lipoyl-carrier protein E2]-N6-octanoyl-L-lysine <=> Enzyme N6-(dihydrolipoyl)lysine. [Lipoyl-carrier protein E2]-N6-octanoyl-L-lysine + [Fe-S] cluster scaffold protein carrying a [4Fe-4S]2+ cluster + 2 S-Adenosyl-L-methionine + 2 Reduced [2Fe-2S] ferredoxin + 8 H+ <=> Enzyme N6-(dihydrolipoyl)lysine + [Fe-S] cluster scaffold protein + 2 Hydrogen sulfide + 4 Fe2+ + 2 L-Methionine + 2 5'-Deoxyadenosine + 2 Oxidized [2Fe-2S] ferredoxin (R12423, EC 2.8.1.8). Catalysed by lipoyl synthase: MLM_1960.
3) From the substrate of step 1: Octanoyl-[acp] <=> [Glycine cleavage system H]-N6-octanoyl-L-lysine. Octanoyl-[acp] + Glycine cleavage system H <=> [Glycine cleavage system H]-N6-octanoyl-L-lysine + Acyl-carrier protein (R12428, EC 2.3.1.181). Catalysed by lipoyl(octanoyl) transferase: MLM_1961.
4) [Glycine cleavage system H]-N6-octanoyl-L-lysine <=> Dihydrolipoylprotein. [Glycine cleavage system H]-N6-octanoyl-L-lysine + [Fe-S] cluster scaffold protein carrying a [4Fe-4S]2+ cluster + 2 S-Adenosyl-L-methionine + 2 Reduced [2Fe-2S] ferredoxin + 8 H+ <=> Dihydrolipoylprotein + [Fe-S] cluster scaffold protein + 2 Hydrogen sulfide + 4 Fe2+ + 2 L-Methionine + 2 5'-Deoxyadenosine + 2 Oxidized [2Fe-2S] ferredoxin (R12424, EC 2.8.1.8). Catalysed by lipoyl synthase: MLM_1960.

Reaction sequence 38:
1) 3-Phospho-D-glycerate <=> 3-Phosphonooxypyruvate. 3-Phospho-D-glycerate + NAD+ <=> 3-Phosphonooxypyruvate + NADH + H+ (R01513, EC 1.1.1.95). Catalysed by D-3-phosphoglycerate dehydrogenase / 2-oxoglutarate reductase: MLM_3055.
2) 3-Phosphonooxypyruvate <=> O-Phospho-L-serine. O-Phospho-L-serine + 2-Oxoglutarate <=> 3-Phosphonooxypyruvate + L-Glutamate (R04173, EC 2.6.1.52). Catalysed by phosphoserine aminotransferase: MLM_0966.
3) O-Phospho-L-serine <=> L-Serine. O-Phospho-L-serine + H2O <=> L-Serine + Orthophosphate (R00582, EC 3.1.3.3). Catalysed by phosphoserine phosphatase: MLM_3130.

Reaction sequence 39:
1) Dimethylallyl diphosphate + Isopentenyl diphosphate <=> Geranyl diphosphate. Dimethylallyl diphosphate + Isopentenyl diphosphate <=> Diphosphate + Geranyl diphosphate (R01658, EC 2.5.1.1). Catalysed by geranylgeranyl diphosphate synthase, type I: MLM_2010, MLM_3107; geranylgeranyl diphosphate synthase, type II: MLM_3964.
2) Geranyl diphosphate + Isopentenyl diphosphate <=> trans,trans-Farnesyl diphosphate. Geranyl diphosphate + Isopentenyl diphosphate <=> Diphosphate + trans,trans-Farnesyl diphosphate (R02003, EC 2.5.1.10). Catalysed by geranylgeranyl diphosphate synthase, type I: MLM_2010, MLM_3107; geranylgeranyl diphosphate synthase, type II: MLM_3964.
3) trans,trans-Farnesyl diphosphate + Isopentenyl diphosphate <=> Geranylgeranyl diphosphate. trans,trans-Farnesyl diphosphate + Isopentenyl diphosphate <=> Diphosphate + Geranylgeranyl diphosphate (R02061, EC 2.5.1.29). Catalysed by geranylgeranyl diphosphate synthase, type I: MLM_2010, MLM_3107; geranylgeranyl diphosphate synthase, type II: MLM_3964.

Reaction sequence 40:
1) L-Glutamate <=> L-Glutamyl 5-phosphate. ATP + L-Glutamate <=> ADP + L-Glutamyl 5-phosphate (R00239, EC 2.7.2.11). Catalysed by glutamate 5-kinase: MLM_2782.
2) L-Glutamyl 5-phosphate <=> L-Glutamate 5-semialdehyde. L-Glutamate 5-semialdehyde + Orthophosphate + NADP+ <=> L-Glutamyl 5-phosphate + NADPH + H+ (R03313, EC 1.2.1.41). Catalysed by glutamate-5-semialdehyde dehydrogenase: MLM_2765.
3) L-Glutamate 5-semialdehyde <=> (S)-1-Pyrroline-5-carboxylate. L-Glutamate 5-semialdehyde <=> (S)-1-Pyrroline-5-carboxylate + H2O (R03314). Non-enzymatic.
4) (S)-1-Pyrroline-5-carboxylate <=> L-Proline. L-Proline + NADP+ <=> (S)-1-Pyrroline-5-carboxylate + NADPH + H+ (R01251, EC 1.5.1.2). Catalysed by pyrroline-5-carboxylate reductase: MLM_3817.

Reaction sequence 41:
1) Phosphatidate <=> CDP-diacylglycerol. CTP + Phosphatidate <=> Diphosphate + CDP-diacylglycerol (R01799, EC 2.7.7.41). Catalysed by phosphatidate cytidylyltransferase: MLM_2959.
2) CDP-diacylglycerol <=> Phosphatidylserine. CDP-diacylglycerol + L-Serine <=> CMP + Phosphatidylserine (R01800, EC 2.7.8.8). Catalysed by CDP-diacylglycerol---serine O-phosphatidyltransferase: MLM_3884.
3) Phosphatidylserine <=> Phosphatidylethanolamine. Phosphatidylserine <=> Phosphatidylethanolamine + CO2 (R02055, EC 4.1.1.65). Catalysed by phosphatidylserine decarboxylase: MLM_3883.

Reaction sequence 42:
1) D-Fructose 6-phosphate <=> D-Mannose 6-phosphate. D-Mannose 6-phosphate <=> D-Fructose 6-phosphate (R00772, EC 5.3.1.8). Catalysed by mannose-6-phosphate isomerase: MLM_3377.
2) D-Mannose 6-phosphate <=> D-Mannose 1-phosphate (R01818, EC 5.4.2.8). Catalysed by phosphomannomutase: MLM_3379, MLM_3442.
3) D-Mannose 1-phosphate <=> GDP-mannose. GTP + D-Mannose 1-phosphate <=> Diphosphate + GDP-mannose (R00885, EC 2.7.7.13). Catalysed by mannose-1-phosphate guanylyltransferase: MLM_3387.

Reaction sequence 43:
1) L-Serine <=> O-Acetyl-L-serine. L-Serine + Acetyl-CoA <=> O-Acetyl-L-serine + CoA (R00586, EC 2.3.1.30). Catalysed by serine O-acetyltransferase: MLM_2642.
2) O-Acetyl-L-serine + Hydrogen sulfide <=> L-Cysteine. O-Acetyl-L-serine + Hydrogen sulfide <=> L-Cysteine + Acetate (R00897, EC 2.5.1.47). Catalysed by cysteine synthase: MLM_0625.

Reaction sequence 44:
1) L-Proline <=> (S)-1-Pyrroline-5-carboxylate. L-Proline + Quinone <=> (S)-1-Pyrroline-5-carboxylate + Hydroquinone (R01253, EC 1.5.5.2). Catalysed by proline dehydrogenase: MLM_1253.
2) (S)-1-Pyrroline-5-carboxylate <=> L-Glutamate 5-semialdehyde. L-Glutamate 5-semialdehyde <=> (S)-1-Pyrroline-5-carboxylate + H2O (R03314). Non-enzymatic.
3) L-Glutamate 5-semialdehyde <=> L-Glutamate. L-Glutamate 5-semialdehyde + NADP+ + H2O <=> L-Glutamate + NADPH + H+ (R13148, EC 1.2.1.88). Catalysed by 1-pyrroline-5-carboxylate dehydrogenase: MLM_1252.

Reaction sequence 45:
1) UDP-glucose <=> UDP-glucuronate. UDP-glucose + H2O + 2 NAD+ <=> UDP-glucuronate + 2 NADH + 2 H+ (R00286, EC 1.1.1.22). Catalysed by UDPglucose 6-dehydrogenase: MLM_3985.
2) UDP-glucuronate <=> UDP-D-galacturonate (R01385, EC 5.1.3.6). Catalysed by UDP-glucuronate 4-epimerase: MLM_2079.

Reaction sequence 46 (genes listed for only part of it):
1) Acetyl-CoA + Oxaloacetate <=> Citrate. Reaction R00351 (MLM_0970, MLM_0570), as in step 1 of reaction sequence 16.
2) Citrate <=> Isocitrate. Reaction R01325 (MLM_1772), as in step 2 of reaction sequence 16. Then: Reaction R01900 (MLM_1772), as in step 2 of reaction sequence 16. Alternatively: Reaction R01324 (MLM_1772), as in step 2 of reaction sequence 16.
3) Isocitrate <=> 2-Oxoglutarate. Reaction R01899 (MLM_3471, MLM_3473), as in step 3 of reaction sequence 16. Then: Reaction R00268 (MLM_3471, MLM_3473), as in step 3 of reaction sequence 16. Alternatively: Reaction R00267 (MLM_3471, MLM_3473), as in step 3 of reaction sequence 16.
4) 2-Oxoglutarate + Enzyme N6-(lipoyl)lysine => [Dihydrolipoyllysine-residue succinyltransferase] S-succinyldihydrolipoyllysine. 2-Oxoglutarate + Thiamin diphosphate <=> 3-Carboxy-1-hydroxypropyl-ThPP + CO2 (R00621, EC 1.2.4.2). Catalysed by multifunctional 2-oxoglutarate metabolism enzyme: MLM_1310. Then: 3-Carboxy-1-hydroxypropyl-ThPP + Enzyme N6-(lipoyl)lysine <=> [Dihydrolipoyllysine-residue succinyltransferase] S-succinyldihydrolipoyllysine + Thiamin diphosphate (R03316, EC 1.2.4.2). Catalysed by multifunctional 2-oxoglutarate metabolism enzyme: MLM_1310. Alternatively: 2-Oxoglutarate + Enzyme N6-(lipoyl)lysine <=> [Dihydrolipoyllysine-residue succinyltransferase] S-succinyldihydrolipoyllysine + CO2 (R01700, EC 1.2.4.2). Catalysed by multifunctional 2-oxoglutarate metabolism enzyme: MLM_1310.
5) [Dihydrolipoyllysine-residue succinyltransferase] S-succinyldihydrolipoyllysine => Succinyl-CoA + Enzyme N6-(dihydrolipoyl)lysine. Succinyl-CoA + Enzyme N6-(dihydrolipoyl)lysine <=> CoA + [Dihydrolipoyllysine-residue succinyltransferase] S-succinyldihydrolipoyllysine (R02570, EC 2.3.1.61). Catalysed by multifunctional 2-oxoglutarate metabolism enzyme: MLM_1310.
6) Enzyme N6-(dihydrolipoyl)lysine <=> Enzyme N6-(lipoyl)lysine. Reaction R07618. No gene is listed for this step.
  Alternative to steps 4-5: 2-Oxoglutarate <=> Succinyl-CoA. 2 Reduced ferredoxin + Succinyl-CoA + CO2 + 2 H+ <=> 2 Oxidized ferredoxin + 2-Oxoglutarate + CoA (R01197, EC 1.2.7.11, 1.2.7.3). Catalysed by 2-oxoglutarate/2-oxoacid ferredoxin oxidoreductase subunit alpha: MLM_2796; 2-oxoglutarate/2-oxoacid ferredoxin oxidoreductase subunit beta: MLM_2795.
7) Succinyl-CoA <=> Succinate. ATP + Succinate + CoA <=> ADP + Orthophosphate + Succinyl-CoA (R00405, EC 6.2.1.5). Catalysed by succinyl-CoA synthetase alpha subunit: MLM_1027; succinyl-CoA synthetase beta subunit: MLM_1026.
8) Succinate <=> Fumarate. Quinone + Succinate <=> Hydroquinone + Fumarate (R02164, EC 1.3.5.1). Catalysed by succinate dehydrogenase flavoprotein subunit: MLM_0471, MLM_3457; succinate dehydrogenase iron-sulfur subunit: MLM_0470, MLM_3458.
9) Fumarate <=> (S)-Malate. (S)-Malate <=> Fumarate + H2O (R01082, EC 4.2.1.2). Catalysed by fumarate hydratase, class II: MLM_1169.
10) (S)-Malate <=> Oxaloacetate. Reaction R00342 (MLM_1306), as in step 6 of reaction sequence 19. Alternatively: (S)-Malate + Quinone <=> Oxaloacetate + Hydroquinone (R00361, EC 1.1.5.4). Catalysed by malate dehydrogenase (quinone): MLM_2937.

Reaction sequence 47 (genes listed for only part of it):
1) GTP <=> Formamidopyrimidine nucleoside triphosphate. GTP + H2O <=> Formamidopyrimidine nucleoside triphosphate (R00428, EC 3.5.4.16). Catalysed by GTP cyclohydrolase IA: MLM_0687.
2) Formamidopyrimidine nucleoside triphosphate <=> 2,5-Diaminopyrimidine nucleoside triphosphate. Formamidopyrimidine nucleoside triphosphate + H2O <=> 2,5-Diaminopyrimidine nucleoside triphosphate + Formate (R05046, EC 3.5.4.16). Catalysed by GTP cyclohydrolase IA: MLM_0687.
3) 2,5-Diaminopyrimidine nucleoside triphosphate <=> 2,5-Diamino-6-(5'-triphosphoryl-3',4'-trihydroxy-2'-oxopentyl)-amino-4-oxopyrimidine (R05048, EC 3.5.4.16). Catalysed by GTP cyclohydrolase IA: MLM_0687.
4) 2,5-Diamino-6-(5'-triphosphoryl-3',4'-trihydroxy-2'-oxopentyl)-amino-4-oxopyrimidine <=> 7,8-Dihydroneopterin 3'-triphosphate. 7,8-Dihydroneopterin 3'-triphosphate + H2O <=> 2,5-Diamino-6-(5'-triphosphoryl-3',4'-trihydroxy-2'-oxopentyl)-amino-4-oxopyrimidine (R04639, EC 3.5.4.16). Catalysed by GTP cyclohydrolase IA: MLM_0687.
5) 7,8-Dihydroneopterin 3'-triphosphate <=> Dihydroneopterin phosphate. Reaction R04638. No gene is listed for this step.
6) Dihydroneopterin phosphate <=> 7,8-Dihydroneopterin. Reaction R04621. No gene is listed for this step.
7) 7,8-Dihydroneopterin <=> 6-(Hydroxymethyl)-7,8-dihydropterin. 7,8-Dihydroneopterin <=> Glycolaldehyde + 6-(Hydroxymethyl)-7,8-dihydropterin (R03504, EC 4.1.2.25). Catalysed by 7,8-dihydroneopterin aldolase/epimerase/oxygenase: MLM_0689.
8) 6-(Hydroxymethyl)-7,8-dihydropterin <=> 6-Hydroxymethyl-7,8-dihydropterin diphosphate. ATP + 6-(Hydroxymethyl)-7,8-dihydropterin <=> AMP + 6-Hydroxymethyl-7,8-dihydropterin diphosphate (R03503, EC 2.7.6.3). Catalysed by 2-amino-4-hydroxy-6-hydroxymethyldihydropteridine diphosphokinase: MLM_0690.
9) From the product of step 7: 6-(Hydroxymethyl)-7,8-dihydropterin <=> Dihydropteroate. 6-(Hydroxymethyl)-7,8-dihydropterin + 4-Aminobenzoate <=> Dihydropteroate + H2O (R03066, EC 2.5.1.15). Catalysed by dihydropteroate synthase: MLM_0688.
10) From the product of step 8: 6-Hydroxymethyl-7,8-dihydropterin diphosphate <=> Dihydropteroate. 6-Hydroxymethyl-7,8-dihydropterin diphosphate + 4-Aminobenzoate <=> Diphosphate + Dihydropteroate (R03067, EC 2.5.1.15). Catalysed by dihydropteroate synthase: MLM_0688.
11) Dihydropteroate <=> Dihydrofolate. ATP + Dihydropteroate + L-Glutamate <=> ADP + Orthophosphate + Dihydrofolate (R02237, EC 6.3.2.12, 6.3.2.17). Catalysed by dihydrofolate synthase / folylpolyglutamate synthase: MLM_2789.
12) Dihydrofolate <=> Tetrahydrofolate. Tetrahydrofolate + NAD+ <=> Dihydrofolate + NADH + H+ (R00936, EC 1.5.1.3). Catalysed by dihydrofolate reductase: MLM_1453. Alternatively: Tetrahydrofolate + NADP+ <=> Dihydrofolate + NADPH + H+ (R00939, EC 1.5.1.3). Catalysed by dihydrofolate reductase: MLM_1453.

Reaction sequence 48 (genes listed for only part of it):
1) Acetyl-CoA <=> Pyruvate. 2 Reduced ferredoxin + Acetyl-CoA + CO2 + 2 H+ <=> 2 Oxidized ferredoxin + Pyruvate + CoA (R01196, EC 1.2.7.11). Catalysed by 2-oxoglutarate/2-oxoacid ferredoxin oxidoreductase subunit alpha: MLM_2796; 2-oxoglutarate/2-oxoacid ferredoxin oxidoreductase subunit beta: MLM_2795.
2) Pyruvate <=> Phosphoenolpyruvate. ATP + Pyruvate + Orthophosphate <=> AMP + Phosphoenolpyruvate + Diphosphate (R00206, EC 2.7.9.1). Catalysed by pyruvate, orthophosphate dikinase: MLM_1197.
3) Phosphoenolpyruvate <=> Oxaloacetate. Reaction R00345. No gene is listed for this step.
  Alternative to steps 2-3: Pyruvate <=> Oxaloacetate. ATP + Pyruvate + HCO3- <=> ADP + Orthophosphate + Oxaloacetate (R00344, EC 6.4.1.1). Catalysed by pyruvate carboxylase: MLM_0569.
4) Oxaloacetate <=> (S)-Malate. Reaction R00342 (MLM_1306), as in step 6 of reaction sequence 19.
5) (S)-Malate <=> Fumarate. Reaction R01082 (MLM_1169), as in step 9 of reaction sequence 46.
6) Fumarate <=> Succinate. Reaction R02164 (MLM_0471, MLM_3457, MLM_0470, MLM_3458), as in step 8 of reaction sequence 46.
7) Succinate <=> Succinyl-CoA. Reaction R00405 (MLM_1027, MLM_1026), as in step 7 of reaction sequence 46.
8) Succinyl-CoA <=> 2-Oxoglutarate. Reaction R01197 (MLM_2796, MLM_2795), as in the alternative to steps 4-5 of reaction sequence 46.
9) 2-Oxoglutarate <=> Isocitrate. Reaction R00267 (MLM_3471, MLM_3473), as in step 3 of reaction sequence 16.
10) Isocitrate <=> cis-Aconitate. Reaction R01900 (MLM_1772), as in step 2 of reaction sequence 16.
11) cis-Aconitate <=> Citrate. Reaction R01325 (MLM_1772), as in step 2 of reaction sequence 16.
12) Citrate <=> (3S)-Citryl-CoA. Reaction R01322. No gene is listed for this step.
13) (3S)-Citryl-CoA <=> Oxaloacetate + Acetyl-CoA. Reaction R00354. No gene is listed for this step.

Reaction sequence 49 (genes listed for only part of it):
1) L-Glutamate <=> L-Glutamyl-tRNA(Glu). tRNA(Glu) + L-Glutamate + ATP <=> L-Glutamyl-tRNA(Glu) + Diphosphate + AMP (R05578, EC 6.1.1.17). Catalysed by glutamyl-tRNA synthetase: MLM_3051.
2) L-Glutamyl-tRNA(Glu) <=> (S)-4-Amino-5-oxopentanoate. Reaction R04109 (MLM_3804), as in step 1 of reaction sequence 13.
3) (S)-4-Amino-5-oxopentanoate <=> 5-Aminolevulinate. Reaction R02272 (MLM_3785), as in step 2 of reaction sequence 13.
4) 5-Aminolevulinate <=> Porphobilinogen. Reaction R00036 (MLM_3801), as in step 3 of reaction sequence 13.
5) Porphobilinogen <=> Hydroxymethylbilane. Reaction R00084 (MLM_3803), as in step 4 of reaction sequence 13.
6) Hydroxymethylbilane <=> Uroporphyrinogen III. Reaction R03165 (MLM_3802), as in step 5 of reaction sequence 13.
7) Uroporphyrinogen III <=> Coproporphyrinogen III. Reaction R03197 (MLM_1544), as in step 6 of reaction sequence 13.
8) Coproporphyrinogen III <=> Protoporphyrinogen IX. Reaction R03220 or R06895. No gene is listed for this step.
9) Protoporphyrinogen IX <=> Protoporphyrin. Protoporphyrinogen IX + 3 Oxygen <=> Protoporphyrin + 3 Hydrogen peroxide (R03222, EC 1.3.3.4). Catalysed by protoporphyrinogen/coproporphyrinogen III oxidase: MLM_1545.
10) Protoporphyrin <=> Heme. Protoporphyrin + Fe2+ <=> Heme + 2 H+ (R00310, EC 4.98.1.1). Catalysed by protoporphyrin/coproporphyrin ferrochelatase: MLM_1781.

Reaction sequence 50 (genes listed for only part of it):
1) Cob(II)yrinate a,c diamide <=> Adenosyl cobyrinate a,c diamide. 2 ATP + 2 Cob(II)yrinate a,c diamide + [Reduced NADPH---hemoprotein reductase] <=> 2 Triphosphate + 2 Adenosyl cobyrinate a,c diamide + [Oxidized NADPH---hemoprotein reductase] (R12184, EC 2.5.1.17). Catalysed by cob(I)alamin adenosyltransferase: MLM_2934.
2) Adenosyl cobyrinate a,c diamide <=> Adenosyl cobyrinate hexaamide. Reaction R05225. No gene is listed for this step.
3) Adenosyl cobyrinate hexaamide <=> Adenosyl cobinamide. ATP + Adenosyl cobyrinate hexaamide + (R)-1-Aminopropan-2-ol <=> ADP + Orthophosphate + Adenosyl cobinamide (R07302, EC 6.3.1.10). Catalysed by adenosylcobinamide-phosphate synthase: MLM_1932.
4) Adenosyl cobinamide <=> Adenosyl cobinamide phosphate. Adenosyl cobinamide + ATP <=> Adenosyl cobinamide phosphate + ADP (R05221, EC 2.7.1.156). Catalysed by adenosylcobinamide kinase / adenosylcobinamide-phosphate guanylyltransferase: MLM_1973. Alternatively: Adenosyl cobinamide + GTP <=> Adenosyl cobinamide phosphate + GDP (R06558, EC 2.7.1.156). Catalysed by adenosylcobinamide kinase / adenosylcobinamide-phosphate guanylyltransferase: MLM_1973.
  Alternative to steps 3-4: Adenosyl cobyrinate hexaamide <=> Adenosyl cobinamide phosphate. Adenosyl cobyrinate hexaamide + D-1-Aminopropan-2-ol O-phosphate + ATP <=> Adenosyl cobinamide phosphate + ADP + Orthophosphate (R06529, EC 6.3.1.10). Catalysed by adenosylcobinamide-phosphate synthase: MLM_1932.
5) Adenosyl cobinamide phosphate <=> Adenosine-GDP-cobinamide. Adenosyl cobinamide phosphate + GTP <=> Adenosine-GDP-cobinamide + Diphosphate (R05222, EC 2.7.7.62). Catalysed by adenosylcobinamide kinase / adenosylcobinamide-phosphate guanylyltransferase: MLM_1973.

The pathway described above: Metabolic pathways - Mycobacterium lepraemurium
KEGG pathway mlp01100
